Biosynthesis of nucleotide sugars - Achromobacter sp. HNDS-1
KEGG pathway achh01250
Organism: Achromobacter sp. HNDS-1 (Prokaryotes > Bacteria > Betaproteobacteria > Achromobacter)
Derived from the reference map by orthology, which does not show that the pathway is active here.
Only part of this genome's gene assignments is listed here.
Class: Pathway map

## UDP-MurNAc biosynthesis, Fru-6P => UDP-MurNAc (module M00995, complete in this genome)
Step 1: D-Fructose 6-phosphate => D-Glucosamine 6-phosphate. L-Glutamine + D-Fructose 6-phosphate <=> L-Glutamate + D-Glucosamine 6-phosphate (R00768, EC 2.6.1.16). Catalysed by glutamine---fructose-6-phosphate transaminase (isomerizing): glmS (ABFG95_16085).
Step 2: D-Glucosamine 6-phosphate => alpha-D-Glucosamine 1-phosphate. alpha-D-Glucosamine 1-phosphate <=> D-Glucosamine 6-phosphate (R02060, EC 5.4.2.10). Catalysed by phosphoglucosamine mutase: glmM (ABFG95_08330).
Step 3: alpha-D-Glucosamine 1-phosphate => N-Acetyl-alpha-D-glucosamine 1-phosphate. Acetyl-CoA + alpha-D-Glucosamine 1-phosphate <=> CoA + N-Acetyl-alpha-D-glucosamine 1-phosphate (R05332, EC 2.3.1.157). Catalysed by bifunctional UDP-N-acetylglucosamine pyrophosphorylase / glucosamine-1-phosphate N-acetyltransferase: glmU (ABFG95_16060).
Step 4: N-Acetyl-alpha-D-glucosamine 1-phosphate => UDP-N-acetyl-alpha-D-glucosamine. UTP + N-Acetyl-alpha-D-glucosamine 1-phosphate <=> Diphosphate + UDP-N-acetyl-alpha-D-glucosamine (R00416, EC 2.7.7.23). Catalysed by bifunctional UDP-N-acetylglucosamine pyrophosphorylase / glucosamine-1-phosphate N-acetyltransferase: glmU.
Step 5: UDP-N-acetyl-alpha-D-glucosamine => UDP-N-acetyl-3-(1-carboxyvinyl)-D-glucosamine. Phosphoenolpyruvate + UDP-N-acetyl-alpha-D-glucosamine <=> UDP-N-acetyl-3-(1-carboxyvinyl)-D-glucosamine + Orthophosphate (R00660, EC 2.5.1.7). Catalysed by UDP-N-acetylglucosamine 1-carboxyvinyltransferase: ABFG95_02485.
Step 6: UDP-N-acetyl-3-(1-carboxyvinyl)-D-glucosamine => UDP-N-acetylmuramate. UDP-N-acetylmuramate + NAD+ <=> UDP-N-acetyl-3-(1-carboxyvinyl)-D-glucosamine + NADH + H+ (R03191, EC 1.3.1.98). Catalysed by UDP-N-acetylmuramate dehydrogenase: murB (ABFG95_20160). Alternatively: UDP-N-acetylmuramate + NADP+ <=> UDP-N-acetyl-3-(1-carboxyvinyl)-D-glucosamine + NADPH + H+ (R03192, EC 1.3.1.98). Catalysed by UDP-N-acetylmuramate dehydrogenase: murB.

## dTDP-L-Rha biosynthesis, Glc-1P => dTDP-L-Rha (module M00793, complete in this genome)
Step 1: D-Glucose 1-phosphate => dTDP-glucose. dTTP + D-Glucose 1-phosphate <=> Diphosphate + dTDP-glucose (R02328, EC 2.7.7.24). Catalysed by glucose-1-phosphate thymidylyltransferase: rfbA (ABFG95_14090).
Step 2: dTDP-glucose => dTDP-4-oxo-6-deoxy-D-glucose. dTDP-glucose <=> dTDP-4-oxo-6-deoxy-D-glucose + H2O (R06513, EC 4.2.1.46). Catalysed by dTDP-glucose 4,6-dehydratase: rfbB (ABFG95_14095).
Step 3: dTDP-4-oxo-6-deoxy-D-glucose <=> dTDP-4-dehydro-beta-L-rhamnose (R06514, EC 5.1.3.13). Catalysed by dTDP-4-dehydrorhamnose 3,5-epimerase: rfbC (ABFG95_14085).
Step 4: dTDP-4-dehydro-beta-L-rhamnose => dTDP-L-rhamnose. dTDP-L-rhamnose + NADP+ <=> dTDP-4-dehydro-beta-L-rhamnose + NADPH + H+ (R02777, EC 1.1.1.133). Catalysed by dTDP-4-dehydrorhamnose reductase: rfbD (ABFG95_24605).

## ADP-LDmanHep biosynthesis, sedoheptulose-7P => ADP-LDmanHep (module M00064, complete in this genome)
Step 1: Sedoheptulose 7-phosphate => D-glycero-beta-D-manno-Heptose 7-phosphate. Reaction R05645.
Step 2: D-glycero-beta-D-manno-Heptose 7-phosphate => D-glycero-beta-D-manno-Heptose 1,7-bisphosphate. ATP + D-glycero-beta-D-manno-Heptose 7-phosphate <=> ADP + D-glycero-beta-D-manno-Heptose 1,7-bisphosphate (R05646, EC 2.7.1.167). Catalysed by D-glycero-beta-D-manno-heptose-7-phosphate kinase: rfaE1 (ABFG95_22180).
Step 3: D-glycero-beta-D-manno-Heptose 1,7-bisphosphate => D-glycero-beta-D-manno-Heptose 1-phosphate. D-glycero-beta-D-manno-Heptose 1,7-bisphosphate + H2O <=> D-glycero-beta-D-manno-Heptose 1-phosphate + Orthophosphate (R05647, EC 3.1.3.82). Catalysed by D-glycero-D-manno-heptose 1,7-bisphosphate phosphatase: gmhB (ABFG95_19305).
Step 4: D-glycero-beta-D-manno-Heptose 1-phosphate => ADP-D-glycero-beta-D-manno-heptose. Reaction R05644.
Step 5: ADP-D-glycero-beta-D-manno-heptose <=> ADP-L-glycero-beta-D-manno-heptose (R05176, EC 5.1.3.20). Catalysed by ADP-L-glycero-D-manno-heptose 6-epimerase: rfaD (ABFG95_22185).

## CMP-Leg5Ac7Ac biosynthesis, UDP-BacNAc4NAc => CMP-Leg5Ac7Ac (module M01011, complete in this genome)
Step 1: UDP-N,N'-diacetylbacillosamine => 2,4-Diacetamido-2,4,6-trideoxy-D-mannopyranose. UDP-N,N'-diacetylbacillosamine + H2O <=> UDP + 2,4-Diacetamido-2,4,6-trideoxy-D-mannopyranose (R10187, EC 3.2.1.184). Catalysed by GDP/UDP-N,N'-diacetylbacillosamine 2-epimerase (hydrolysing): neuC (ABFG95_13975).
Step 2: 2,4-Diacetamido-2,4,6-trideoxy-D-mannopyranose => N,N'-Diacetyllegionaminate. 2,4-Diacetamido-2,4,6-trideoxy-D-mannopyranose + Phosphoenolpyruvate + H2O <=> N,N'-Diacetyllegionaminate + Orthophosphate (R10304, EC 2.5.1.101). Catalysed by N,N'-diacetyllegionaminate synthase: neuB (ABFG95_13970).
Step 3: N,N'-Diacetyllegionaminate => CMP-N,N'-diacetyllegionaminate. CTP + N,N'-Diacetyllegionaminate <=> CMP-N,N'-diacetyllegionaminate + Diphosphate (R10182, EC 2.7.7.82). Catalysed by CMP-N,N'-diacetyllegionaminic acid synthase: ABFG95_13990.

## CMP-KDO biosynthesis, ribulose-5P => CMP-KDO (module M00063, complete in this genome)
Step 1: D-Ribulose 5-phosphate => D-Arabinose 5-phosphate. Reaction R01530.
Step 2: D-Arabinose 5-phosphate => 3-Deoxy-D-manno-octulosonate 8-phosphate. 3-Deoxy-D-manno-octulosonate 8-phosphate + Orthophosphate <=> Phosphoenolpyruvate + D-Arabinose 5-phosphate + H2O (R03254, EC 2.5.1.55). Catalysed by 2-dehydro-3-deoxyphosphooctonate aldolase (KDO 8-P synthase): kdsA (ABFG95_03150).
Step 3: 3-Deoxy-D-manno-octulosonate 8-phosphate => 3-Deoxy-D-manno-octulosonate. Reaction R03350.
Step 4: 3-Deoxy-D-manno-octulosonate => CMP-3-deoxy-D-manno-octulosonate. CTP + 3-Deoxy-D-manno-octulosonate <=> Diphosphate + CMP-3-deoxy-D-manno-octulosonate (R03351, EC 2.7.7.38). Catalysed by 3-deoxy-manno-octulosonate cytidylyltransferase (CMP-KDO synthetase): kdsB (ABFG95_03605).

## Further reactions
GDP-mannose => GDP-4-dehydro-6-deoxy-D-mannose. GDP-mannose <=> GDP-4-dehydro-6-deoxy-D-mannose + H2O (R00888, EC 4.2.1.47). Catalysed by GDPmannose 4,6-dehydratase: gmd (ABFG95_05295).
D-glycero-alpha-D-manno-Heptose 1,7-bisphosphate => D-glycero-alpha-D-manno-Heptose 1-phosphate. D-glycero-alpha-D-manno-Heptose 1,7-bisphosphate + H2O <=> D-glycero-alpha-D-manno-Heptose 1-phosphate + Orthophosphate (R09771, EC 3.1.3.83). Catalysed by D-glycero-D-manno-heptose 1,7-bisphosphate phosphatase: gmhB.
N-Acetylmuramic acid alpha-1-phosphate => UDP-N-acetylmuramate. N-Acetylmuramic acid alpha-1-phosphate + UTP <=> UDP-N-acetylmuramate + Diphosphate (R11025, EC 2.7.7.99). Catalysed by N-acetyl-alpha-D-muramate 1-phosphate uridylyltransferase: murU (ABFG95_19235).
D-Glucose 1-phosphate => UDP-glucose. UTP + D-Glucose 1-phosphate <=> Diphosphate + UDP-glucose (R00289, EC 2.7.7.9). Catalysed by UTP--glucose-1-phosphate uridylyltransferase: galU (ABFG95_19955), galU (ABFG95_28235).
UDP-N-acetyl-alpha-D-glucosamine <=> UDP-N-acetyl-D-mannosamine (R00420, EC 5.1.3.14). Catalysed by UDP-N-acetylglucosamine 2-epimerase (non-hydrolysing): wecB (ABFG95_22090).
UDP-glucose <=> UDP-alpha-D-galactose (R00291, EC 5.1.3.2). Catalysed by UDP-glucose 4-epimerase: galE (ABFG95_05250).
alpha-D-Glucose 6-phosphate <=> D-Fructose 6-phosphate (R13199, EC 5.3.1.9). Catalysed by glucose-6-phosphate isomerase: pgi (ABFG95_05255), pgi (ABFG95_10675), pgi (ABFG95_11070); transaldolase / glucose-6-phosphate isomerase: ABFG95_28205.

## Modules complete in this genome
CMP-KDO biosynthesis, ribulose-5P => CMP-KDO (M00063)
ADP-LDmanHep biosynthesis, sedoheptulose-7P => ADP-LDmanHep (M00064)
dTDP-L-Rha biosynthesis, Glc-1P => dTDP-L-Rha (M00793)
UDP-GlcNAc biosynthesis, prokaryotes, Fru-6P => UDP-GlcNAc (M00909)
UDP-MurNAc biosynthesis, Fru-6P => UDP-MurNAc (M00995)
CMP-Leg5Ac7Ac biosynthesis, UDP-BacNAc4NAc => CMP-Leg5Ac7Ac (M01011)
UDP-MurNAc biosynthesis, anhMurNAc => UDP-MurNAc (M00996)
